Tryptophan metabolism - Shewanella sp. LZH-2
KEGG pathway shel00380
Organism: Shewanella sp. LZH-2 (Prokaryotes > Bacteria > other Gammaproteobacteria > Shewanella)
Derived from the reference map by orthology, which does not show that the pathway is active here.
Only part of this genome's gene assignments is listed here.
Class: Metabolism > Amino acid metabolism

Reactions:
- 3-Hydroxyanthranilate => Cinnavalininate. 2 3-Hydroxyanthranilate + 4 Oxygen <=> Cinnavalininate + 2 Superoxide + 2 Hydrogen peroxide + 2 H+ (R02670, EC 1.11.1.21, 1.11.1.6). Catalysed by catalase: JM642_12780; catalase-peroxidase: katG (JM642_01675), katG (JM642_17355).
- 2-Oxoadipate => Glutaryl-CoA. 2-Oxoadipate + CoA + NAD+ <=> Glutaryl-CoA + CO2 + NADH + H+ (R01933, EC 1.2.1.-). Catalysed by dihydrolipoyl dehydrogenase: lpdA (JM642_18485); 2-oxoglutarate dehydrogenase E2 component (dihydrolipoamide succinyltransferase): odhB (JM642_12005).
- Crotonoyl-CoA => (S)-3-Hydroxybutanoyl-CoA. (S)-3-Hydroxybutanoyl-CoA <=> Crotonoyl-CoA + H2O (R03026, EC 4.2.1.17). Catalysed by 3-hydroxyacyl-CoA dehydrogenase / enoyl-CoA hydratase / 3-hydroxybutyryl-CoA epimerase: fadJ (JM642_07310); 3-hydroxyacyl-CoA dehydrogenase / enoyl-CoA hydratase / 3-hydroxybutyryl-CoA epimerase / enoyl-CoA isomerase: fadB (JM642_00070).
- (S)-3-Hydroxybutanoyl-CoA => Acetoacetyl-CoA. (S)-3-Hydroxybutanoyl-CoA + NAD+ <=> Acetoacetyl-CoA + NADH + H+ (R01975, EC 1.1.1.35). Catalysed by 3-hydroxyacyl-CoA dehydrogenase / enoyl-CoA hydratase / 3-hydroxybutyryl-CoA epimerase: fadJ; 3-hydroxyacyl-CoA dehydrogenase / enoyl-CoA hydratase / 3-hydroxybutyryl-CoA epimerase / enoyl-CoA isomerase: fadB.
- Acetoacetyl-CoA => Acetyl-CoA. 2 Acetyl-CoA <=> CoA + Acetoacetyl-CoA (R00238, EC 2.3.1.9). Catalysed by acetyl-CoA C-acetyltransferase: JM642_13170.
